AGORA2 Helicobacter pylori GAM100Ai: Pentose and glucuronate interconversions
Organism: Helicobacter pylori GAM100Ai
5 reactions and 6 genes.
Reactions are grouped by the subsystem they have in other AGORA2 strains.

reaction | equation | compartment | EC | gene rule | PMID
ARAI: L-arabinose isomerase | L-arabinose ⇌ L-Ribulose | cytoplasm | 5.3.1.4 | HMPREF1391_RS08915 | -
DDGLK: 2-dehydro-3-deoxygluconokinase | 2-Dehydro-3-deoxy-D-gluconate + ATP → 2-Dehydro-3-deoxy-D-gluconate 6-phosphate + ADP + proton | cytoplasm | 2.7.1.178, 2.7.1.45 | HMPREF1391_RS04400 | -
DRIBI: D ribose aldose ketose isomerase | D-ribose ⇌ D-ribulose | cytoplasm | - | HMPREF1391_RS09490 | -
RB5PE: L-ribulose-5-phosphate 3-epimerase | L-Ribulose 5-phosphate ⇌ L-Xylulose 5-phosphate | cytoplasm | - | 1159019.3.1550_38.peg | -
XYLI1: xylose isomerase | aldehydo-D-xylose ⇌ D-xylulose | cytoplasm | 5.3.1.5 | WP_001918124.1 or HMPREF1391_RS04770 | -

Genes: HMPREF1391_RS08915, HMPREF1391_RS04400, HMPREF1391_RS09490, 1159019.3.1550_38.peg, WP_001918124.1, HMPREF1391_RS04770